One subsystem of Generic genome-scale metabolic model of Homo sapiens (WalhoutLab/eFPA), a genome-scale metabolic model of Homo sapiens: 4 reactions and 2 genes.

reaction | equation | compartment | EC | gene rule | PMID
HMR_8613 | 2 aquacob(III)alamin + NADH -> 2 cob(II)alamin + H+ + 2 H2O + NAD+ | cytosol | - | - | -
Methionine Synthase | cob(II)alamin + SAM -> SAH + Methylcobalamin | cytosol | 2.1.1.13 | - | 10377254
HMR_8615 | cob(II)alamin + NADH <-> cob(I)alamin + H+ + NAD+ | mitochondria | 2.5.1.17 | MMAB or ENSG00000151611 | -
HMR_8616 | ATP + cob(I)alamin + H+ <-> cobamide-coenzyme + triphosphate | mitochondria | 2.5.1.17 | MMAB or ENSG00000151611 | -

Subsystem: Vitamin B12 metabolism